One subsystem of Model Exported from COBRA Toolbox (hongzhonglu/yeast_GEM_multi_omics_analysis), a genome-scale metabolic model of Saccharomyces cerevisiae S288C: 22 reactions and 13 genes.

1. adenosylmethionine decarboxylase
   H+ + S-adenosyl-L-methionine => CO2 + S-adenosylmethioninamine  (cytoplasm)
   Genes: SPE2 [YOL052C]

2. spermidine synthase
   putrescine + S-adenosylmethioninamine => 5'-S-methyl-5'-thioadenosine + H+ + spermidine  (cytoplasm)
   Genes: SPE3 [YPR069C]

3. deoxyhypusine synthase, cytosolic/mitochondrial
   H2O + spermidine + ubiquinone-6 => 4-aminobutanal + trimethylenediamine + ubiquinol-6  (cytoplasm)
   Genes: DYS1 [YHR068W]

4. spermine synthase
   S-adenosylmethioninamine + spermidine => 5'-S-methyl-5'-thioadenosine + H+ + spermine  (cytoplasm)
   Genes: SPE4 [YLR146C]

5. poylamine oxidase
   H2O + oxygen + spermine => 3-aminopropanal + hydrogen peroxide + spermidine  (cytoplasm)
   Genes: FMS1 [YMR020W]

6. spermidine acetyltransferase
   acetyl-CoA + spermidine => CoA + H+ + N(1)-acetylspermidine  (cytoplasm)

7. diamine transaminase
   acetyl-CoA + spermine => CoA + H+ + N(1)-acetylspermine  (cytoplasm)
   Genes: PAA1 [YDR071C]

8. L-1-pyrroline-3-hydroxy-5-carboxylate dehydrogenase
   1-pyrroline-3-hydroxy-5-carboxylic acid + 2 H2O + NAD <=> erythro-4-hydroxy-L-glutamic acid + H+ + NADH  (cytoplasm)
   Genes: PUT2 [YHR037W]

9. L-4-hydroxyglutamate semialdehyde dehydrogenase
   H2O + L-4-hydroxyglutamic semialdehyde + NAD <=> erythro-4-hydroxy-L-glutamic acid + 2 H+ + NADH  (cytoplasm)
   Genes: PUT2 [YHR037W]

10. L-erythro-4-hydroxyglutamate:2-oxoglutarate aminotransferase
   2-oxoglutarate + erythro-4-hydroxy-L-glutamic acid => 4-hydroxy-2-oxoglutarate + L-glutamate  (cytoplasm)
   Genes: AAT2 [YLR027C]

11. glutamate 5-kinase
   ATP + L-glutamate => ADP + L-gamma-glutamyl phosphate  (cytoplasm)
   Genes: PRO1 [YDR300C]

12. glutamate-5-semialdehyde dehydrogenase
   H+ + L-gamma-glutamyl phosphate + NADPH => L-glutamic 5-semialdehyde + NADP(+) + phosphate  (cytoplasm)
   Genes: PRO2 [YOR323C]

13. L-glutamate 5-semialdehyde dehydratase
   L-glutamic 5-semialdehyde <=> 1-pyrroline-5-carboxylate + H+ + H2O  (cytoplasm)

14. pyrroline-5-carboxylate reductase
   1-pyrroline-5-carboxylate + 2 H+ + NADPH => L-proline + NADP(+)  (cytoplasm)
   Genes: PRO3 [YER023W]

15. L-erythro-4-hydroxyglutamate:2-oxoglutarate aminotransferase
   2-oxoglutarate + erythro-4-hydroxy-L-glutamic acid => 4-hydroxy-2-oxoglutarate + L-glutamate  (cytoplasm)
   Genes: AAT2 [YLR027C]

16. ornithine decarboxylase
   H+ + ornithine => CO2 + putrescine  (cytoplasm)
   Genes: SPE1 [YKL184W]

17. ornithine transaminase
   2-oxoglutarate + ornithine => L-glutamate + L-glutamic 5-semialdehyde  (cytoplasm)
   Genes: CAR2 [YLR438W]

18. L-1-pyrroline-3-hydroxy-5-carboxylate spontaneous conversion to L-4-hydroxyglutamate semialdehyde
   1-pyrroline-3-hydroxy-5-carboxylic acid + H+ + H2O => L-4-hydroxyglutamic semialdehyde  (cytoplasm)

19. R07420
   N-phosphocreatine => phosphate + creatinine  (cytoplasm)

20. ATP:L-arginine Nomega-phosphotransferase
   ADP + H+ + N(omega)-phospho-L-arginine <=> ATP + L-arginine  (cytoplasm)

21. L-hydroxyproline reductase (NADP)
   1-pyrroline-3-hydroxy-5-carboxylic acid + 2 H+ + NADPH => NADP(+) + trans-4-hydroxy-L-proline  (cytoplasm)
   Genes: PRO3 [YER023W]

22. trans-4-hydroxy-L-proline dehydrogenase
   NAD + trans-4-hydroxy-L-proline <=> 1-pyrroline-3-hydroxy-5-carboxylic acid + 2 H+ + NADH  (cytoplasm)
   Genes: PRO3 [YER023W]
   Note: New rxns from databases curation (PR #304)

Genes: SPE2, DYS1, PRO1, PRO2, PUT2, AAT2, PRO3, SPE1, CAR2, FMS1, SPE3, SPE4, PAA1

Subsystem: Arginine and proline metabolism